One subsystem of AGORA2 Staphylococcus aureus PPUKM 332 2009, a genome-scale metabolic model of Staphylococcus aureus PPUKM 332 2009, version 2.01: 67 reactions and 33 genes.

1. 2,3-Cyclic UMP 3-nucleotidohydrolase, EC 3.1.4.16
   2,3-cyclic UMP(1-) + H2O → 3-UMP(2-) + H+  (cytosol)
   Genes: C767_RS0105105 or C767_RS0100740
   MetaNetX MNXR34

2. 2,3-Cyclic CMP 3-nucleotidohydrolase, EC 3.1.4.16
   2,3-Cyclic CMP + H2O → 3-cmp + H+  (cytosol)
   Genes: C767_RS0105105 or C767_RS0100740
   MetaNetX MNXR35

3. 2,3-Cyclic AMP 3-nucleotidohydrolase, EC 3.1.4.16
   2,3-Cyclic AMP + H2O → 3-AMP(2-) + H+  (cytosol)
   Genes: C767_RS0105105 or C767_RS0100740
   MetaNetX MNXR36

4. 2,3-Cyclic GMP 3-nucleotidohydrolase, EC 3.1.4.16
   2,3-Cyclic GMP + H2O → 3-GMP + H+  (cytosol)
   Genes: C767_RS0100740 or C767_RS0105105
   MetaNetX MNXR37

5. Adenylate Kinase, EC 2.7.4.3
   AMP + ATP ⇌ 2 ADP  (cytosol)
   Genes: 1235276.3.2456_17.peg
   Rhea 12976; KEGG R00127; MetaNetX MNXR95450

6. adenylate kinase (Inorganic triphosphate), EC 2.7.4.3
   AMP + triphosphate(5-) ⇌ ADP + Diphosphate  (cytosol)
   Genes: C767_RS0112205
   MetaNetX MNXR480

7. Adentylate Kinase (GTP), EC 2.7.4.10, 2.7.4.4
   AMP + GTP ⇌ ADP + GDP  (cytosol)
   Genes: 1235276.3.2456_17.peg
   MetaNetX MNXR95452

8. Adenylate Cyclase, EC 4.6.1.1
   ATP → 3,5-cyclic AMP(1-) + Diphosphate  (cytosol)
   Genes: C767_RS0104995 or C767_RS0104995
   Rhea 15392; KEGG R00089; MetaNetX MNXR95444

9. ADPribose Diphosphatase, EC 3.6.1.13
   ADPribose + H2O → AMP + 2 H+ + alpha-D-Ribose 5-phosphate  (cytosol)
   Genes: C767_RS0107865
   MetaNetX MNXR95480

10. 3, 5-Bisphosphate Nucleotidase, EC 3.1.3.7, 3.1.3.97
   H2O + adenosine 3,5-bismonophosphate(4-) → AMP + phosphate  (cytosol)
   Rhea 10043; KEGG R00188; MetaNetX MNXR96321

11. ATPcytidine 5-Phosphotransferase, EC 2.7.1.213, 2.7.1.48
   ATP + Cytidine → ADP + CMP + H+  (cytosol)
   Genes: C767_RS0108425
   Rhea 24677; KEGG R00513; MetaNetX MNXR97041

12. cytidine kinase (GTP), EC 2.7.1.213, 2.7.1.48
   Cytidine + GTP → CMP + GDP + H+  (cytosol)
   Genes: C767_RS0108425
   Rhea 28165; KEGG R00517; MetaNetX MNXR97042

13. Cytidylate Kinase (CMP), EC 2.7.4.14, 2.7.4.25
   ATP + CMP ⇌ ADP + CDP  (cytosol)
   Genes: C767_RS0107510
   Rhea 11603; KEGG R00512; MetaNetX MNXR97047

14. adenylate kinase (CTP)
   AMP + CTP ⇌ ADP + CDP  (cytosol)
   Genes: 1235276.3.2456_17.peg

15. Nucleoside-Diphosphate Kinase (ATP:CDP), EC 2.7.4.6
   ATP + CDP ⇌ ADP + CTP  (cytosol)
   Genes: C767_RS0107470
   Rhea 25240; KEGG R00570; MetaNetX MNXR101936

16. ribonucleoside-triphosphate reductase (CTP), EC 1.17.4.2
   CTP + Reduced thioredoxin → dCTP + H2O + Oxidized thioredoxin  (cytosol)
   Genes: C767_RS0114220
   KEGG R02022; MetaNetX MNXR104076

17. adenylate kinase (dCTP)
   AMP + dCTP ⇌ ADP + dCDP  (cytosol)
   Genes: 1235276.3.2456_17.peg

18. Cytidylate Kinase (dCMP), EC 2.7.4.13, 2.7.4.14, 2.7.4.25
   ATP + dCMP ⇌ ADP + dCDP  (cytosol)
   Genes: C767_RS0107510
   Rhea 25097; KEGG R01665; MetaNetX MNXR97053

19. Nucleoside-Diphosphate Kinase (ATP:dCDP), EC 2.7.4.6
   ATP + dCDP ⇌ ADP + dCTP  (cytosol)
   Genes: C767_RS0107470
   Rhea 27681; KEGG R02326; MetaNetX MNXR101939

20. Ribonucleoside-Diphosphate Reductase (CDP), EC 1.17.4.1
   CDP + Reduced thioredoxin → dCDP + H2O + Oxidized thioredoxin  (cytosol)
   Genes: (C767_RS0110560 or C767_RS0103970) and (C767_RS0103980 or C767_RS0110535) and (C767_RS0110550 or C767_RS0110540 or C767_RS0103975)
   KEGG R02024; MetaNetX MNXR104064

21. Deoxyuridine Kinase (ATP:Deoxyuridine), EC 2.7.1.145, 2.7.1.21
   ATP + Deoxyuridine → ADP + dUMP + H+  (cytosol)
   Genes: C767_RS0111650
   Rhea 28209; KEGG R02099; MetaNetX MNXR97817

22. Thymidylate Synthase, EC 2.1.1.45
   dUMP + 5,10-Methylenetetrahydrofolate → 7,8-Dihydrofolate + dTMP  (cytosol)
   Genes: 1235276.3.1480_20.peg
   KEGG R02101; MetaNetX MNXR104889

23. DTMP Kinase, EC 2.7.4.12, 2.7.4.13, 2.7.4.9
   ATP + dTMP → ADP + dTDP  (cytosol)
   Genes: C767_RS0102620
   Rhea 13520; KEGG R02094; MetaNetX MNXR97804

24. adenylate kinase (dTTP)
   AMP + dTTP ⇌ ADP + dTDP  (cytosol)
   Genes: 1235276.3.2456_17.peg

25. Nucleoside-Diphosphate Kinase (ATP:dTDP), EC 2.7.4.6
   ATP + dTDP ⇌ ADP + dTTP  (cytosol)
   Genes: C767_RS0107470
   Rhea 27685; KEGG R02093; MetaNetX MNXR101937

26. Deoxyuridine Phosphorylase, EC 2.4.2.1, 2.4.2.2, 2.4.2.3, 2.4.2.4
   Deoxyuridine + phosphate ⇌ 2-Deoxy-D-ribose 1-phosphate + uracil  (cytosol)
   Genes: (C767_RS0111745 or C767_RS0100695) or C767_RS0111735
   Rhea 22827; KEGG R02484; MetaNetX MNXR97818

27. Inosine hydrolase, EC 3.2.2.8
   H2O + Inosine → Hypoxanthine + D-ribose  (cytosol)
   Genes: C767_RS0101190
   MetaNetX MNXR69281

28. Nucleoside-Diphosphate Kinase (ATP:GDP), EC 2.7.4.6
   ATP + GDP ⇌ ADP + GTP  (cytosol)
   Genes: C767_RS0107470
   Rhea 27689; KEGG R00330; MetaNetX MNXR96119

29. Nucleoside-Diphosphate Kinase (ATP:UDP), EC 2.7.4.6
   ATP + UDP ⇌ ADP + UTP  (cytosol)
   Genes: 1235276.3.1526_16.peg
   Rhea 25101; KEGG R00156; MetaNetX MNXR101935

30. CTP Synthase (NH3), EC 6.3.4.2
   ATP + Ammonium + UTP → ADP + CTP + 2 H+ + phosphate  (cytosol)
   Genes: C767_RS0111690
   Rhea 16600; KEGG R00571; MetaNetX MNXR96944

31. UTPcytidine 5-phosphotransferase, EC 2.7.1.48
   Cytidine + UTP → CMP + H+ + UDP  (cytosol)
   Genes: C767_RS0108425
   MetaNetX MNXR73672

32. ribonucleoside-triphosphate reductase (UTP), EC 1.17.4.2
   Reduced thioredoxin + UTP → dUTP + H2O + Oxidized thioredoxin  (cytosol)
   Genes: C767_RS0114220
   KEGG R02023; MetaNetX MNXR104079

33. adenylate kinase (dUTP)
   AMP + dUTP ⇌ ADP + dUDP  (cytosol)
   Genes: 1235276.3.2456_17.peg

34. Nucleoside-Diphosphate Kinase (ATP:dUDP), EC 2.7.4.6
   ATP + dUDP ⇌ ADP + dUTP  (cytosol)
   Genes: C767_RS0107470
   Rhea 28585; KEGG R02331; MetaNetX MNXR101938

35. Uridine triphosphate:AMP phosphotransferase, EC 2.7.4.10
   AMP + UTP ⇌ ADP + UDP  (cytosol)
   Genes: 1235276.3.2456_17.peg
   MetaNetX MNXR73615

36. 5-Nucleotidase (AMP), EC 3.1.3.5
   AMP + H2O → Adenosine + phosphate  (cytosol)
   Genes: C767_RS0100155
   Rhea 29378; KEGG R00183; MetaNetX MNXR102037

37. Purine-Nucleoside Phosphorylase (Adenosine), EC 2.4.2.1
   Adenosine + phosphate ⇌ Adenine + alpha-D-Ribose 1-phosphate  (cytosol)
   Genes: C767_RS0100695 or C767_RS0111745
   Rhea 27645; KEGG R01561; MetaNetX MNXR103343

38. Purine-Nucleoside Phosphorylase (Xanthosine), EC 2.4.2.-, 2.4.2.1
   phosphate + xanthosine ⇌ alpha-D-Ribose 1-phosphate + Xanthine  (cytosol)
   Genes: C767_RS0100695 or C767_RS0111745
   Rhea 27641; KEGG R02297; MetaNetX MNXR103349

39. Ribonucleoside-Diphosphate Reductase (ADP), EC 1.17.4.1
   ADP + Reduced thioredoxin → dADP + H2O + Oxidized thioredoxin  (cytosol)
   Genes: (C767_RS0103970 or C767_RS0110560) and (C767_RS0110540 or C767_RS0110550 or C767_RS0103975) and (C767_RS0110535 or C767_RS0103980)
   KEGG R02017; MetaNetX MNXR104060

40. adenylate kinase (dATP)
   AMP + dATP ⇌ ADP + dADP  (cytosol)
   Genes: 1235276.3.2456_17.peg

41. guanylate kinase (GMPdATP), EC 2.7.4.8
   dATP + GMP ⇌ dADP + GDP  (cytosol)
   Genes: C767_RS0106110
   MetaNetX MNXR69139

42. Nucleoside-Diphosphate Kinase (ATP:dADP), EC 2.7.4.6
   ATP + dADP ⇌ ADP + dATP  (cytosol)
   Genes: C767_RS0107470
   Rhea 27677; KEGG R01137; MetaNetX MNXR101940

43. ATP:AMP Phosphotransferase Ec:2.7.4.11
   ATP + dAMP(2-) ⇌ ADP + dADP  (cytosol)
   Genes: C767_RS0112205
   MetaNetX MNXR68634

44. Ribonucleoside-Diphosphate Reductase (GDP), EC 1.17.4.1
   GDP + Reduced thioredoxin → dGDP + H2O + Oxidized thioredoxin  (cytosol)
   Genes: (C767_RS0103975 or C767_RS0110550 or C767_RS0110540) and (C767_RS0110535 or C767_RS0103980) and (C767_RS0110560 or C767_RS0103970)
   KEGG R02019; MetaNetX MNXR104062

45. adenylate kinase (dGTP)
   AMP + dGTP ⇌ ADP + dGDP  (cytosol)
   Genes: 1235276.3.2456_17.peg

46. Deoxyguanylate Kinase (dGMP:ATP), EC 2.7.4.12, 2.7.4.13, 2.7.4.8
   ATP + dGMP ⇌ ADP + dGDP  (cytosol)
   Genes: C767_RS0106110
   Rhea 12700; KEGG R02090; MetaNetX MNXR97320

47. Nucleoside-Diphosphate Kinase (ATP:dGDP), EC 2.7.4.6
   ATP + dGDP ⇌ ADP + dGTP  (cytosol)
   Genes: C767_RS0107470
   Rhea 27693; KEGG R01857; MetaNetX MNXR96118

48. Ribonucleoside-Diphosphate Reductase (UDP), EC 1.17.4.1
   Reduced thioredoxin + UDP → dUDP + H2O + Oxidized thioredoxin  (cytosol)
   Genes: (C767_RS0110540 or C767_RS0110550 or C767_RS0103975) and (C767_RS0103980 or C767_RS0110535) and (C767_RS0103970 or C767_RS0110560)
   KEGG R02018; MetaNetX MNXR104066

49. ribonucleoside-triphosphate reductase (ATP), EC 1.17.4.2
   ATP + Reduced thioredoxin → dATP + H2O + Oxidized thioredoxin  (cytosol)
   Genes: C767_RS0114220
   KEGG R02014; MetaNetX MNXR104070

50. ribonucleoside-triphosphate reductase (GTP), EC 1.17.4.2
   GTP + Reduced thioredoxin → dGTP + H2O + Oxidized thioredoxin  (cytosol)
   Genes: C767_RS0114220
   KEGG R02020; MetaNetX MNXR104073

51. Thymidine Kinase (ATP:Thymidine), EC 2.7.1.145, 2.7.1.21
   ATP + Thymidine → ADP + dTMP + H+  (cytosol)
   Genes: C767_RS0111650
   KEGG R01567; MetaNetX MNXR104885

52. uridylate kinase (UMP), EC 2.7.4.22
   ATP + UMP → ADP + UDP  (cytosol)

53. Adenylosuccinate Synthase, EC 6.3.4.4
   L-aspartate + GTP + IMP → N6-(1,2-Dicarboxyethyl)-AMP + GDP + 2 H+ + phosphate  (cytosol)
   Genes: 1235276.3.23.peg
   Rhea 15756; KEGG R01135; MetaNetX MNXR95495

54. ITPcytidine 5-phosphotransferase, EC 2.7.4.14
   Cytidine + ITP(3-) → CMP + H+ + IDP(3-)  (cytosol)
   Genes: C767_RS0107510
   MetaNetX MNXR73711

55. Nucleoside-Diphosphate Kinase (ATP:IDP), EC 2.7.4.6
   ATP + IDP(3-) ⇌ ADP + ITP(3-)  (cytosol)
   Genes: C767_RS0107470
   Rhea 30350; KEGG R00722; MetaNetX MNXR101941

56. Deoxyadenosine Kinase, EC 2.7.1.145, 2.7.1.74, 2.7.1.76
   ATP + 2-deoxyadenosine → ADP + dAMP(2-) + H+  (cytosol)
   Genes: C767_RS0103040 and C767_RS0103040
   Rhea 23455; KEGG R02089; MetaNetX MNXR97079

57. 5-Nucleotidase (dAMP), EC 3.1.3.5, 3.1.3.89
   dAMP(2-) + H2O → 2-deoxyadenosine + phosphate  (cytosol)
   Genes: C767_RS0100155
   Rhea 29374; KEGG R02088; MetaNetX MNXR102036

58. Guanylate Kinase (GMP:ATP), EC 2.7.4.8
   ATP + GMP ⇌ ADP + GDP  (cytosol)
   Genes: C767_RS0106110
   Rhea 20783; KEGG R00332; MetaNetX MNXR100144

59. GMP Reductase, EC 1.7.1.7
   GMP + 2 H+ + NADPH → IMP + NADP+ + Ammonium  (cytosol)
   Genes: 1235276.3.1387.peg
   Rhea 17188; KEGG R01134; MetaNetX MNXR100382

60. IMP Dehydrogenase, EC 1.1.1.205
   H2O + IMP + NAD+ → H+ + NADH + Xanthosine 5-phosphate  (cytosol)
   Genes: 1235276.3.448_21.peg
   Rhea 11711; KEGG R01130; MetaNetX MNXR100830

61. GMP Synthase, EC 6.3.5.2
   ATP + L-glutamine + H2O + Xanthosine 5-phosphate → AMP + L-glutamate + GMP + 2 H+ + Diphosphate  (cytosol)
   Genes: 1235276.3.447_17.peg
   Rhea 11683; KEGG R01231; MetaNetX MNXR100384

62. 5-Nucleotidase (GMP), EC 3.1.3.5
   GMP + H2O → Guanosine + phosphate  (cytosol)
   Genes: C767_RS0100155
   Rhea 27717; KEGG R01227; MetaNetX MNXR100381

63. Guanosine ribohydrolase, EC 3.2.2.1
   Guanosine + H2O → Guanine + D-ribose  (cytosol)
   Genes: C767_RS0101190
   MetaNetX MNXR69180

64. 5-Nucleotidase (XMP), EC 3.1.3.5
   H2O + Xanthosine 5-phosphate → phosphate + xanthosine  (cytosol)
   Genes: C767_RS0100155
   Rhea 28533; KEGG R02719; MetaNetX MNXR102029

65. Xanthosine hydrolase, EC 3.2.2.8
   H2O + xanthosine → D-ribose + Xanthine  (cytosol)
   Genes: C767_RS0101190
   MetaNetX MNXR70077

66. 5-Nucleotidase (dGMP), EC 3.1.3.5, 3.1.3.89
   dGMP + H2O → Deoxyguanosine + phosphate  (cytosol)
   Genes: C767_RS0100155
   Rhea 29382; KEGG R01968; MetaNetX MNXR102038

67. ATP:Deoxyguanosine 5-Phosphotransferase, EC 2.7.1.113
   ATP + Deoxyguanosine → ADP + dGMP + H+  (cytosol)
   Genes: C767_RS0103040 and C767_RS0103040
   MetaNetX MNXR1527

Subsystem: Nucleotide interconversion